One subsystem of SRR9274800.asm1 (Gibbons-Lab/2021_microbiome_course_data), a genome-scale metabolic model of an organism or community that the file does not name: 28 reactions and 19 genes.
The model file names no subsystems; reactions are grouped by the subsystem or pathway that their identifiers have in BiGG, VMH, KEGG or MetaCyc, so a group may be only a fragment of its pathway.

- 1,2-Dihydroxy-5-(methylthio)pent-1-en-3-one + O2 => 4-Methylthio-2-oxobutanoate + Formate + H+ in the cytosol. Acireductone dioxygenase (EC 1.13.11.54), no gene assigned.
- 4-Methylthio-2-oxobutanoate + L-Glutamate <=> 2-Oxoglutarate + H+ + L-Methionine in the cytosol. Methionine transaminase (EC 2.6.1.5, 2.6.1.57), encoded by k141_58_28.
- ATP + H2O + L-Methionine => S-Adenosyl-L-methionine + Phosphate + Diphosphate in the cytosol. Methionine adenosyltransferase (EC 2.5.1.6), encoded by k141_83_1.
- S-Adenosyl-L-methionine + Cytosine <=> 5-Methylcytosine + S-Adenosyl-L-homocysteine + H+ in the cytosol. Cytosine 5 methyltransferase (EC 2.1.1.37), no gene assigned.
- S-Adenosyl-L-homocysteine + H2O => Adenine + S-Ribosyl-L-homocysteine in the cytosol. S-adenosylhomocysteine nucleosidase (EC 3.2.2.9), encoded by k141_41_133 or k141_63_27.
- S-Ribosyl-L-homocysteine => 4,5-dihydroxy-2,3-pentanedione + L-Homocysteine in the cytosol. S-ribosylhomocysteine cleavage enzyme (EC 4.4.1.21), encoded by k141_63_23.
- S-Adenosyl-L-homocysteine + H2O <=> Adenosine + L-Homocysteine in the cytosol. Adenosylhomocysteinase (EC 3.3.1.1), encoded by k141_63_61.
- L-Homocysteine + L-Serine => L-Cystathionine + H2O in the cytosol. Cystathionine beta synthase (EC 4.2.1.22), encoded by k141_63_19.
- L-Cystathionine + H2O => 2-Oxobutanoate + L-Cysteine + Ammonium in the cytosol. Cystathionine g lyase (EC 4.4.1.1), encoded by k141_44_36 or k141_63_20.
- O Acetyl L homoserine + L-Cysteine <=> Acetate + L-Cystathionine + H+ in the cytosol. Metb1 (rev) (EC 2.5.1.48), encoded by k141_44_36.
- Acetate + H+ + L-Homocysteine + Sulfite + Oxidized thioredoxin => O Acetyl L homoserine + Reduced thioredoxin + Thiosulfate in the cytosol. HCYSS2, encoded by k141_47_32.
- O Acetyl L homoserine + Methanethiol => Acetate + H+ + L-Methionine in the cytosol. O acetylhomoserine  thiol  lyase (EC 2.5.1.49), encoded by k141_47_32.
- H2O + L-Methionine => 2-Oxobutanoate + Methanethiol + Ammonium in the cytosol. Methionine g lyase (EC 4.4.1.11), encoded by k141_2_68 or k141_44_36 or k141_63_20.
- L-Homocysteine + 5 Methyltetrahydropteroyltri L glutamate C25H36N8O12 <=> Tetrahydropteroyltri L glutamate C24H34N8O12 + L-Methionine in the cytosol. MS_1, encoded by k141_63_139.
- O Acetyl L homoserine + Hydrogen sulfide => Acetate + H+ + L-Homocysteine in the cytosol. O acetylhomoserine  thiol  lyase (EC 2.5.1.49), encoded by k141_2_68 or k141_44_36 or k141_47_32.
- S-Adenosyl-L-methionine + L-Homocysteine => S-Adenosyl-L-homocysteine + H+ + L-Methionine in the cytosol. Homocysteine S-methyltransferase (EC 2.1.1.10), encoded by k141_13_25.
- L-Homocysteine + S-Methyl-L-methionine => H+ + 2 L-Methionine in the cytosol. Homocysteine Methyltransferase (EC 2.1.1.10), no gene assigned.
- 5-Methyltetrahydrofolate + L-Homocysteine => H+ + L-Methionine + 5,6,7,8-Tetrahydrofolate in the cytosol. Methionine synthase (EC 2.1.1.13), encoded by k141_39_18.
- L-Homocysteine + 5 Methyltetrahydropteroyltri L glutamate C25H36N8O12 => Tetrahydropteroyltri L glutamate C24H34N8O12 + L-Methionine in the cytosol. 5 methyltetrahydropteroyltriglutamate homocysteine S methyltransferase (EC 2.1.1.14), encoded by k141_39_18.
- Hydrogen sulfide + O-Succinyl-L-homoserine <=> L-Homocysteine + Succinate + H+ in the cytosol. O succinylhomoserine lyase  H2S (EC 2.5.1.-, 2.5.1.48), encoded by k141_44_36 or k141_63_20.
- Hydrogen sulfide + O-Succinyl-L-homoserine <=> H+ + L-Homocysteine + Succinate in the cytosol. O-succinylhomoserine lyase (H2S) (EC 2.5.1.-, 2.5.1.48), encoded by k141_44_36 or k141_47_32.
- L-Methionine Sulfoxide + Reduced thioredoxin => H2O + L-Methionine + Oxidized thioredoxin in the cytosol. L-methionine-S-oxide reductase (EC 1.8.4.13, 1.8.4.14), encoded by k141_58_82.
- L-methionine-R-sulfoxide + Reduced thioredoxin => H2O + L-Methionine + Oxidized thioredoxin in the cytosol. L-methionine-R-sulfoxide reductase (EC 1.8.4.14), encoded by k141_58_82.
- L-Cystathionine + H2O => L-Homocysteine + Ammonium + Pyruvate in the cytosol. Cystathionine b-lyase (EC 4.4.1.8), encoded by k141_11_25 or k141_39_33 or k141_44_36 or k141_62_10 or k141_63_20.
- L-Cysteine + O-Succinyl-L-homoserine => L-Cystathionine + H+ + Succinate in the cytosol. O-succinylhomoserine lyase (L-cysteine) (EC 2.5.1.48), encoded by k141_44_36 or k141_47_32 or k141_63_20.
- Acetyl-CoA + L-Homoserine => O Acetyl L homoserine + Coenzyme A in the cytosol. Homoserine O trans acetylase (EC 2.3.1.31), encoded by k141_41_77 or k141_47_32.
- L-Homoserine + Succinyl-CoA => Coenzyme A + O-Succinyl-L-homoserine in the cytosol. Homoserine O-succinyltransferase (EC 2.3.1.46), encoded by k141_41_77.
- H2O + O-Succinyl-L-homoserine => 2-Oxobutanoate + H+ + Ammonium + Succinate in the cytosol. O succinylhomoserine lyase  elimination   reversible (EC 2.5.1.48, 4.2.99.9), encoded by k141_44_36 or k141_63_20.

Subsystem: Methionine Metabolism